Butanoate metabolism in Acidothermus cellulolyticus (strain ATCC 43068 / 11B)
Subsystem of Path2Models BMID000000141037, a genome-scale metabolic model of Acidothermus cellulolyticus (strain ATCC 43068 / 11B). It holds 21 reactions and 38 genes.
The model assigns no subsystems; reactions are grouped by the KEGG pathway of their KEGG reaction, so a group may be only a fragment of its pathway. Arrows are two-way because the pipeline did not curate directions.

- H(+) + crotonoyl-CoA(4-) + FADH2 ⇌ H(+) + butanoyl-CoA + FAD in the intracellular. Butanoyl-CoA:oxygen 2-oxidoreductase (EC 1.3.3.6, 1.3.8.1, 1.3.8.7, 1.3.99.-, 1.3.99.2, 1.3.99.3), encoded by Acel_0405. KEGG R01175.
- H(+) + NADH(2-) + crotonoyl-CoA(4-) ⇌ butanoyl-CoA + NAD(+) in the intracellular. Butanoyl-CoA:(acceptor) 2,3-oxidoreductase (EC 1.3.1.44, 1.3.8.1, 1.3.99.2), encoded by Acel_0405. KEGG R01171.
- H(+) + butanoyl-CoA + NADPH ⇌ butanal + CoA + NADP(+) in the intracellular. butanal:NADP+ oxidoreductase (CoA-acylating) (EC 1.2.1.10, 1.2.1.57), no gene assigned. KEGG R01173.
- H(+) + butanal + NADPH ⇌ butan-1-ol + NADP(+) in the intracellular. R03545 (EC 1.1.1.-), no gene assigned. KEGG R03545.
- H(+) + NADH(2-) + butanal ⇌ butan-1-ol + NAD(+) in the intracellular. R03544 (EC 1.1.1.-), no gene assigned. KEGG R03544.
- 2 H(+) + NADH(2-) + succinate(2-) ⇌ 4-oxobutanoate + H2O + NAD(+) in the intracellular. Succinate-semialdehyde:NAD+ oxidoreductase (EC 1.2.1.16, 1.2.1.24), encoded by Acel_1956 or MetaCyc_GIXW_1117_MONOMER. KEGG R00713.
- H(+) + NADH(2-) + acetoacetyl-CoA(4-) ⇌ (S)-3-hydroxybutanoyl-CoA(4-) + NAD(+) in the intracellular. (S)-3-Hydroxybutanoyl-CoA:NAD+ oxidoreductase (EC 1.1.1.157, 1.1.1.211, 1.1.1.35), encoded by Acel_0147 or Acel_0658. KEGG R01975.
- H(+) + acetoacetyl-CoA(4-) + NADPH ⇌ (S)-3-hydroxybutanoyl-CoA(4-) + NADP(+) in the intracellular. (S)-3-Hydroxybutanoyl-CoA:NADP+ oxidoreductase (EC 1.1.1.157, 1.1.1.35), encoded by Acel_0147 or Acel_0658. KEGG R01976.
- H2O + crotonoyl-CoA(4-) ⇌ (S)-3-hydroxybutanoyl-CoA(4-) in the intracellular. (S)-3-Hydroxybutanoyl-CoA hydro-lyase (EC 4.2.1.-, 4.2.1.116, 4.2.1.17, 4.2.1.55), no gene assigned. KEGG R03026.
- 2 H(+) + succinate(2-) + NADPH ⇌ 4-oxobutanoate + H2O + NADP(+) in the intracellular. Succinate-semialdehyde:NADP+ oxidoreductase (EC 1.2.1.16, 1.2.1.79), encoded by Acel_1956 or MetaCyc_GIXW_1999_MONOMER. KEGG R00714.
- 4-oxobutanoate + L-glutamate ⇌ 4-aminobutanoate + 2-oxoglutarate in the intracellular. 4-aminobutanoate:2-oxoglutarate aminotransferase (EC 2.6.1.19), encoded by Acel_1093 or MetaCyc_GIXW_1118_MONOMER. KEGG R01648.
- 4-oxobutanoate + L-alanine zwitterion ⇌ 4-aminobutanoate + pyruvate in the intracellular. 4-aminobutyrate transaminase (pyruvate dependent) (EC 2.6.1.-, 2.6.1.96), encoded by Acel_1093. KEGG R10178.
- H(+) + CO(2) + reduced ferredoxin + acetyl-CoA(4-) ⇌ CoA + oxidized ferredoxin + pyruvate in the intracellular. pyruvate:ferredoxin 2-oxidoreductase (CoA-acetylating) (EC 1.2.7.-, 1.2.7.1), encoded by Acel_0700 or Acel_0701 or Acel_0702 or Acel_0031 or Acel_0032 or Acel_0033 or Acel_0394 or Acel_0588 or Acel_0589 or Acel_0590 or Acel_0936 or Acel_1046 or MetaCyc_GIXW_714_MONOMER or MetaCyc_GIXW_715_MONOMER or MetaCyc_GIXW_716_MONOMER. KEGG R01196.
- H(+) + 2 pyruvate ⇌ CO(2) + 2-acetyllactate in the intracellular. pyruvate:pyruvate acetaldehydetransferase (decarboxylating) (EC 2.2.1.6, 4.1.3.18), encoded by Acel_0706 or Acel_0707 or MetaCyc_GIXW_720_MONOMER or MetaCyc_GIXW_721_MONOMER. KEGG R00006, R00226.
- CoA + pyruvate ⇌ acetyl-CoA(4-) + formate in the intracellular. Acetyl-CoA:formate C-acetyltransferase (EC 1.97.1.4, 2.3.1.54), encoded by Acel_0031 or Acel_0032 or Acel_0033 or Acel_0394 or Acel_0588 or Acel_0589 or Acel_0590 or Acel_0700 or Acel_0701 or Acel_0702 or Acel_0936 or Acel_1046. KEGG R00212.
- CoA + acetoacetyl-CoA(4-) ⇌ 2 acetyl-CoA(4-) in the intracellular. Acetyl-CoA:acetyl-CoA C-acetyltransferase (EC 2.3.1.16, 2.3.1.9), encoded by Acel_0626 or Acel_0672. KEGG R00238.
- acetoacetate + acetyl-CoA(4-) ⇌ (3S)-3-hydroxy-3-methylglutaryl-CoA(5-) in the intracellular. (S)-3-hydroxy-3-methylglutaryl-CoA acetoacetate-lyase (acetyl-CoA-forming) (EC 4.1.3.4), encoded by Acel_0401 or MetaCyc_GIXW_413_MONOMER. KEGG R01360.
- H(+) + 2-hydroxyglutarate(2-) + acetyl-CoA(4-) ⇌ acetate + 2-Hydroxyglutaryl-CoA in the intracellular. (E)-Glutaconate CoA-transferase (EC 2.8.3.12), encoded by Acel_1643 or Acel_1644. KEGG R04000.
- diphosphate(3-) + acetoacetyl-CoA(4-) + AMP ⇌ CoA + acetoacetate + ATP in the intracellular. Acetoacetate:CoA ligase (AMP-forming) (EC 6.2.1.16), encoded by Acel_1714. KEGG R01357.
- succinate(2-) + Ubiquinone ⇌ Ubiquinol + fumarate(2-) in the intracellular. Succinate:ubiquinone oxidoreductase (EC 1.3.5.1), encoded by Acel_1864 or Acel_1865. KEGG R02164.
- fumarate(2-) ⇌ maleate(2-) in the intracellular. Maleate cis-trans-isomerase (EC 5.2.1.1), encoded by Acel_1639 or MetaCyc_GIXW_1676_MONOMER. KEGG R01087.

Genes: Acel_0700, Acel_0701, Acel_0702, Acel_0031, Acel_0032, Acel_0033, Acel_0394, Acel_0588, Acel_0589, Acel_0590, Acel_0936, Acel_1046, MetaCyc_GIXW_714_MONOMER, MetaCyc_GIXW_715_MONOMER, MetaCyc_GIXW_716_MONOMER, Acel_0405, Acel_0626, Acel_0672, Acel_0401, MetaCyc_GIXW_413_MONOMER, Acel_1956, MetaCyc_GIXW_1117_MONOMER, MetaCyc_GIXW_1999_MONOMER, Acel_1093, MetaCyc_GIXW_1118_MONOMER, Acel_0706, Acel_0707, MetaCyc_GIXW_720_MONOMER, MetaCyc_GIXW_721_MONOMER, Acel_0147, Acel_0658, Acel_1714, Acel_1639, MetaCyc_GIXW_1676_MONOMER, Acel_1643, Acel_1644, Acel_1864, Acel_1865